One subsystem of iPiccel954 (pnnl/p_celeri_GEM), a genome-scale metabolic model of an organism or community that the file does not name: 8 reactions and 15 genes.

1. 3-aminopropanal:NAD+_oxidoreductase
   beta-Aminopropion aldehyde + H2O + NAD+ → beta-Alanine + NADH  (chloroplast)
   Genes: GENE4064502 or GENE4063301 or GENE4068543 or GENE4063811
   MetaNetX MNXR95891

2. S-adenosylmethioninamine:spermidine_3-aminopropyltransferase, EC 2.5.1.16, 2.5.1.22
   5-Methylthioadenosine + Spermine ⇌ S-Adenosylmethioninamine + Spermidine  (chloroplast)
   Genes: GENE4065741
   Rhea 19973, 19974; KEGG R02869; MetaNetX MNXR96042

3. beta-Alanine_dipeptidase, EC 3.4.13.20, 3.4.13.5
   Anserine + H2O → beta-Alanine + N(pai)-Methyl-L-histidine  (cytosol)
   Genes: GENE4064261
   KEGG R03288; MetaNetX MNXR141987

4. pantoate---beta-alanine_ligase, EC 6.3.2.1
   beta-Alanine + ATP + (R)-Pantoate → AMP + (R)-Pantothenate + Diphosphate  (cytosol)
   Genes: GENE4062885
   Rhea 10912, 10913; KEGG R02473; MetaNetX MNXR102345

5. Histidine_dipeptidase
   L-Carnosine + H2O → beta-Alanine + L-Histidine  (chloroplast)
   Genes: GENE4063924
   MetaNetX MNXR100638

6. Propanoyl-CoA:(acceptor)_2,3-oxidoreductase, EC 1.3.8.7
   FAD + Propanoyl-CoA ⇌ FADH2 + Propenoyl-CoA  (mitochondrion)
   Genes: GENE4067030 or GENE4064811 or GENE4067304 or GENE4067661 or GENE4065020
   Rhea 31287, 31288; KEGG R00924; MetaNetX MNXR103101

7. dihydropyrimidinase, EC 3.5.2.2
   5,6-dihydrouracil + H2O ⇌ N-Carbamoyl-beta-alanine  (cytosol)
   Genes: GENE4068839
   Rhea 16121, 16122; KEGG R02269; MetaNetX MNXR97432

8. beta-ureidopropionase, EC 3.5.1.6
   N-Carbamoyl-beta-alanine + H2O → beta-Alanine + CO2 + Ammonium  (cytosol)
   Genes: GENE4067669
   Rhea 11184, 11185; KEGG R00905; MetaNetX MNXR96347

Subsystem: beta-Alanine metabolism